# Cysteine and methionine metabolism - Flavobacterium psychrophilum 950106-1/1
KEGG pathway fpq00270
Organism: Flavobacterium psychrophilum 950106-1/1 (Prokaryotes > Bacteria > Bacteroidota > Flavobacterium)
Projected from a reference pathway through KEGG orthologs, so not all of it need apply to this organism.
Class: Metabolism > Amino acid metabolism

Methionine degradation (module M00035, complete in this genome):
1) L-Methionine => S-Adenosyl-L-methionine. Orthophosphate + Diphosphate + S-Adenosyl-L-methionine <=> ATP + L-Methionine + H2O (R00177, EC 2.5.1.6). Catalysed by S-adenosylmethionine synthetase: IB65_01195.
2) S-Adenosyl-L-methionine => S-Adenosyl-L-homocysteine. S-Adenosyl-L-methionine + DNA cytosine <=> S-Adenosyl-L-homocysteine + 5-Methylcytosine in DNA (R04858, EC 2.1.1.37). Catalysed by DNA (cytosine-5)-methyltransferase 1: IB65_03615, IB65_03915, IB65_10810, IB65_11475.
3) S-Adenosyl-L-homocysteine => L-Homocysteine. S-Adenosyl-L-homocysteine + H2O <=> Adenosine + L-Homocysteine (R00192, EC 3.13.2.1). Catalysed by adenosylhomocysteinase: IB65_00840.
4) L-Serine + L-Homocysteine => L-Cystathionine. L-Serine + L-Homocysteine <=> L-Cystathionine + H2O (R01290, EC 4.2.1.22). Catalysed by cystathionine beta-synthase: IB65_05605, IB65_03990.

Further reactions:
L-Aspartate => 4-Phospho-L-aspartate. ATP + L-Aspartate <=> ADP + 4-Phospho-L-aspartate (R00480, EC 2.7.2.4). Catalysed by aspartate kinase: IB65_01380.
4-Phospho-L-aspartate => L-Aspartate 4-semialdehyde. L-Aspartate 4-semialdehyde + Orthophosphate + NADP+ <=> 4-Phospho-L-aspartate + NADPH + H+ (R02291, EC 1.2.1.11). Catalysed by aspartate-semialdehyde dehydrogenase: IB65_02540.
L-Cystathionine <=> L-Cysteine. L-Cystathionine + H2O <=> L-Cysteine + Ammonia + 2-Oxobutanoate (R01001, EC 4.4.1.1). Catalysed by cystathionine gamma-lyase: IB65_01640.
L-Serine <=> O-Acetyl-L-serine. L-Serine + Acetyl-CoA <=> O-Acetyl-L-serine + CoA (R00586, EC 2.3.1.30). Catalysed by serine O-acetyltransferase: IB65_05875, IB65_05900.
L-Methionine => Methanethiol. L-Methionine + H2O <=> Methanethiol + Ammonia + 2-Oxobutanoate (R00654, EC 4.4.1.11). Catalysed by methionine-gamma-lyase: IB65_08625.
2-Oxobutanoate <=> (S)-2-Aminobutanoate. (S)-2-Aminobutanoate + 2-Oxoglutarate <=> 2-Oxobutanoate + L-Glutamate (R10991, EC 2.6.1.42). Catalysed by branched-chain amino acid aminotransferase: IB65_02135, IB65_08665, IB65_10080.
L-Cysteine <=> Pyruvate. L-Cysteine + H2O <=> Hydrogen sulfide + Pyruvate + Ammonia (R00782, EC 4.4.1.1). Catalysed by cystathionine gamma-lyase: IB65_01640.
3-Sulfino-L-alanine => 3-Sulfinylpyruvate. 3-Sulfino-L-alanine + 2-Oxoglutarate <=> 3-Sulfinylpyruvate + L-Glutamate (R02619, EC 2.6.1.1). Catalysed by aspartate aminotransferase: IB65_01935, IB65_08430.
L-Cysteine <=> Mercaptopyruvate. L-Cysteine + 2-Oxoglutarate <=> Mercaptopyruvate + Glutamate (R00896, EC 2.6.1.1). Catalysed by aspartate aminotransferase: IB65_01935, IB65_08430.
L-Cysteate <=> 3-Sulfopyruvate. L-Cysteate + 2-Oxoglutarate <=> 3-Sulfopyruvate + L-Glutamate (R02433, EC 2.6.1.1). Catalysed by aspartate aminotransferase: IB65_01935, IB65_08430.
L-Cystine => Thiocysteine. L-Cystine + H2O <=> Pyruvate + Ammonia + Thiocysteine (R02408, EC 4.4.1.1). Catalysed by cystathionine gamma-lyase: IB65_01640.
L-Serine => Dehydroalanine. L-Serine <=> Dehydroalanine + H2O (R00590, EC 4.3.1.17). Catalysed by L-serine dehydratase: IB65_04055.
O-Phospho-L-serine <=> 3-Phosphonooxypyruvate. O-Phospho-L-serine + 2-Oxoglutarate <=> 3-Phosphonooxypyruvate + L-Glutamate (R04173, EC 2.6.1.52). Catalysed by phosphoserine aminotransferase: IB65_03115.
3-Phosphonooxypyruvate <=> 3-Phospho-D-glycerate. 3-Phospho-D-glycerate + NAD+ <=> 3-Phosphonooxypyruvate + NADH + H+ (R01513, EC 1.1.1.95). Catalysed by D-3-phosphoglycerate dehydrogenase / 2-oxoglutarate reductase: IB65_00250, IB65_03110.
L-Methionine S-oxide => L-Methionine. L-Methionine + Thioredoxin disulfide + H2O <=> L-Methionine S-oxide + Thioredoxin (R02025, EC 1.8.4.14). Catalysed by L-methionine (R)-S-oxide reductase: IB65_10240.
(2R)-3-Sulfolactate <=> 3-Sulfopyruvate. (2R)-3-Sulfolactate + NAD+ <=> 3-Sulfopyruvate + NADH + H+ (R07136, EC 1.1.1.37). Catalysed by malate dehydrogenase: IB65_02560.

Modules complete in this genome:
Methionine degradation (M00035)
Cysteine biosynthesis, homocysteine + serine => cysteine (M00338)
